Metabolic pathways - Deinococcus sp. D7000 (part 7 of 7)
KEGG pathway deid01100
Organism: Deinococcus sp. D7000 (Prokaryotes > Bacteria > Deinococcota > Deinococcus)
Derived from the reference map by orthology, which does not show that the pathway is active here.
Only part of this genome's gene assignments is listed here.

## Further reactions
  sn-Glycerol 3-phosphate <=> Glycerone phosphate. sn-Glycerol 3-phosphate + NADP+ <=> Glycerone phosphate + NADPH + H+ (R00844, EC 1.1.1.94). Catalysed by glycerol-3-phosphate dehydrogenase (NAD(P)+): HLB42_15550.
  sn-Glycerol 3-phosphate <=> Glycerol. ATP + Glycerol <=> ADP + sn-Glycerol 3-phosphate (R00847, EC 2.7.1.30). Catalysed by glycerol kinase: glpK (HLB42_20000).
  sn-Glycerol 3-phosphate <=> Glycerone phosphate. sn-Glycerol 3-phosphate + FAD <=> Glycerone phosphate + FADH2 (R00848, EC 1.1.5.3). Catalysed by glycerol-3-phosphate dehydrogenase: HLB42_19995.
  sn-Glycerol 3-phosphate <=> 1-Acyl-sn-glycerol 3-phosphate. Acyl phosphate + sn-Glycerol 3-phosphate <=> 1-Acyl-sn-glycerol 3-phosphate + Orthophosphate (R12241, EC 2.3.1.275). Catalysed by acyl phosphate:glycerol-3-phosphate acyltransferase: HLB42_00325, HLB42_04085.
  1,2-Diacyl-sn-glycerol <=> Phosphatidate. ATP + 1,2-Diacyl-sn-glycerol <=> ADP + Phosphatidate (R02240, EC 2.7.1.107). Catalysed by diacylglycerol kinase (ATP): HLB42_15595.
  1,2-Diacyl-sn-glycerol <=> 3-D-Glucosyl-1,2-diacylglycerol. UDP-glucose + 1,2-Diacyl-sn-glycerol <=> UDP + 3-D-Glucosyl-1,2-diacylglycerol (R02689, EC 2.4.1.315). Catalysed by processive 1,2-diacylglycerol beta-glucosyltransferase: HLB42_14180.
  3-D-Glucosyl-1,2-diacylglycerol <=> Diglucosyldiacylglycerol. 3-D-Glucosyl-1,2-diacylglycerol + UDP-glucose <=> Diglucosyldiacylglycerol + UDP (R04377, EC 2.4.1.315). Catalysed by processive 1,2-diacylglycerol beta-glucosyltransferase: HLB42_14180.
  1,2-Diacyl-sn-glycerol <=> 1,2-Diacyl-3-alpha-D-glucosyl-sn-glycerol. UDP-glucose + 1,2-Diacyl-sn-glycerol <=> UDP + 1,2-Diacyl-3-alpha-D-glucosyl-sn-glycerol (R10850, EC 2.4.1.337). Catalysed by 1,2-diacylglycerol 3-alpha-glucosyltransferase: HLB42_00800.
  N-Acetyl-D-glucosamine 6-phosphate <=> D-Glucosamine 6-phosphate. N-Acetyl-D-glucosamine 6-phosphate + H2O <=> D-Glucosamine 6-phosphate + Acetate (R02059, EC 3.5.1.25). Catalysed by N-acetylglucosamine-6-phosphate deacetylase: nagA (HLB42_19730).
  N-Acetyl-D-glucosamine 6-phosphate <=> N-Acetyl-D-mannosamine 6-phosphate (R02087, EC 5.1.3.9). Catalysed by N-acylglucosamine-6-phosphate 2-epimerase: HLB42_17545.
  N-Acetyl-D-glucosamine 6-phosphate <=> N-Acetylmuramic acid 6-phosphate. (R)-Lactate + N-Acetyl-D-glucosamine 6-phosphate <=> N-Acetylmuramic acid 6-phosphate + H2O (R08555, EC 4.2.1.126). Catalysed by N-acetylmuramic acid 6-phosphate etherase: murQ (HLB42_19120).
  Lactosylceramide <=> Globotriaosylceramide. H2O + Globotriaosylceramide <=> D-Galactose + Lactosylceramide (R05961, EC 3.2.1.22). Catalysed by alpha-galactosidase: HLB42_01695.
  Globotriaosylceramide <=> Globoside. H2O + Globoside <=> N-Acetyl-D-galactosamine + Globotriaosylceramide (R05963, EC 3.2.1.52). Catalysed by hexosaminidase: HLB42_07365.
  GM3 <=> GM2. GM2 + H2O <=> GM3 + N-Acetyl-D-galactosamine (R06004, EC 3.2.1.52). Catalysed by hexosaminidase: HLB42_07365.
  Ethanolamine <=> Acetaldehyde. Ethanolamine <=> Acetaldehyde + Ammonia (R00749, EC 4.3.1.7). Catalysed by ethanolamine ammonia-lyase large subunit: HLB42_03260; ethanolamine ammonia-lyase small subunit: eutC (HLB42_03265).
  Phosphatidylglycerophosphate <=> Phosphatidylglycerol. Phosphatidylglycerophosphate + H2O <=> Phosphatidylglycerol + Orthophosphate (R02029, EC 3.1.3.27). Catalysed by phosphatidylglycerophosphatase: HLB42_14805.
  D-Glucose 6-phosphate <=> D-Glucose. ATP + D-Glucose <=> ADP + D-Glucose 6-phosphate (R00299, EC 2.7.1.2). Catalysed by glucokinase: HLB42_00560.
  D-Glucose 6-phosphate <=> D-Fructose 6-phosphate (R00771, EC 5.3.1.9). Catalysed by glucose-6-phosphate isomerase: pgi.
  Lactosylceramide sulfate <=> Gangliotriaosylceramide-II3 sulfate. Gangliotriaosylceramide-II3 sulfate + H2O <=> Lactosylceramide sulfate + N-Acetyl-D-galactosamine (R12963, EC 3.2.1.52). Catalysed by hexosaminidase: HLB42_07365.
  Glutathione <=> Cys-Gly. Glutathione + H2O <=> Cys-Gly + L-Glutamate (R00494, EC 3.4.19.13). Catalysed by gamma-glutamyltranspeptidase / glutathione hydrolase: HLB42_15225.
  Cys-Gly <=> Glycine + L-Cysteine. Cys-Gly + H2O <=> L-Cysteine + Glycine (R00899, EC 3.4.11.1). Catalysed by leucyl aminopeptidase: HLB42_03865.
  Glutathione <=> (5-L-Glutamyl)-L-amino acid. Glutathione + L-Amino acid <=> Cys-Gly + (5-L-Glutamyl)-L-amino acid (R01262, EC 2.3.2.2). Catalysed by gamma-glutamyltranspeptidase / glutathione hydrolase: HLB42_15225.
  R-S-Glutathione <=> R-S-Cysteinylglycine. R-S-Glutathione + H2O <=> R-S-Cysteinylglycine + L-Glutamate (R03916, EC 2.3.2.2). Catalysed by gamma-glutamyltranspeptidase / glutathione hydrolase: HLB42_15225.
  R-S-Cysteinylglycine <=> S-Substituted L-cysteine. R-S-Cysteinylglycine + H2O <=> S-Substituted L-cysteine + Glycine (R04951, EC 3.4.11.1). Catalysed by leucyl aminopeptidase: HLB42_03865.
  Nitroalkane <=> Nitrite. Ethylnitronate + Oxygen + Reduced FMN <=> Acetaldehyde + Nitrite + FMN + H2O (R00025, EC 1.13.12.16). Catalysed by nitronate monooxygenase: HLB42_11940.
  Peptide <=> L-Proline. Peptide + H2O <=> L-Proline + Peptide (R00135, EC 3.4.11.5). Catalysed by proline iminopeptidase: HLB42_02300, HLB42_07070.
  4-Carboxy-4-hydroxy-2-oxoadipate <=> Oxaloacetate. 4-Carboxy-4-hydroxy-2-oxoadipate <=> Oxaloacetate + Pyruvate (R00350, EC 4.1.3.17). Catalysed by 4-hydroxy-4-methyl-2-oxoglutarate aldolase: HLB42_19830.
  L-Asparagine <=> L-Aspartate. L-Asparagine + H2O <=> L-Aspartate + Ammonia (R00485, EC 3.5.1.1). Catalysed by L-asparaginase: HLB42_11650.
  L-Asparagine <=> L-Aspartate. ATP + L-Aspartate + L-Glutamine + H2O <=> AMP + Diphosphate + L-Asparagine + L-Glutamate (R00578, EC 6.3.5.4). Catalysed by asparagine synthase (glutamine-hydrolysing): HLB42_04955, HLB42_15290.
  ITP <=> IMP. ITP + H2O <=> IMP + Diphosphate (R00720, EC 3.6.1.66). Catalysed by XTP/dITP diphosphohydrolase: rdgB.
  ITP <=> IDP. ATP + IDP <=> ADP + ITP (R00722, EC 2.7.4.6). Catalysed by nucleoside-diphosphate kinase: ndk.
  Ethanol <=> Acetaldehyde. Ethanol + NAD+ <=> Acetaldehyde + NADH + H+ (R00754, EC 1.1.1.1). Catalysed by alcohol dehydrogenase, propanol-preferring: HLB42_20025.
  Mannitol <=> D-Fructose. Mannitol + NAD+ <=> D-Fructose + NADH + H+ (R00868, EC 1.1.1.67). Catalysed by mannitol 2-dehydrogenase: HLB42_19615.
  D-Sorbitol <=> D-Fructose. D-Sorbitol + NAD+ <=> D-Fructose + NADH + H+ (R00875, EC 1.1.1.14). Catalysed by L-iditol 2-dehydrogenase: HLB42_19610.
  D-Ribose <=> D-Ribose 5-phosphate. ATP + D-Ribose <=> ADP + D-Ribose 5-phosphate (R01051, EC 2.7.1.15). Catalysed by ribokinase: HLB42_08045, HLB42_10245.
  ADP-ribose <=> D-Ribose 5-phosphate. ADP-ribose + H2O <=> AMP + D-Ribose 5-phosphate (R01054, EC 3.6.1.13, 3.6.1.-). Catalysed by ADP-ribose diphosphatase: HLB42_07270, HLB42_15310.
  O-Acetyl-L-homoserine <=> L-Homocysteine. O-Acetyl-L-homoserine + Hydrogen sulfide <=> L-Homocysteine + Acetate (R01287, EC 2.5.1.49). Catalysed by O-acetylhomoserine (thiol)-lyase: HLB42_03900, HLB42_14980.
  Acyl-[acyl-carrier protein] <=> trans-2,3-Dehydroacyl-[acyl-carrier protein]. Acyl-[acyl-carrier protein] + NADP+ <=> trans-2,3-Dehydroacyl-[acyl-carrier protein] + NADPH + H+ (R01404, EC 1.3.1.10). Catalysed by enoyl-[acyl-carrier protein] reductase I: HLB42_14795.
  1,4-beta-D-Xylan <=> D-Xylose. D-Xylose + 1,4-beta-D-Xylan <=> 1,4-beta-D-Xylan + H2O (R01433, EC 3.2.1.37). Catalysed by xylan 1,4-beta-xylosidase: HLB42_08345.
  D-Xylose <=> D-Xylulose (R01432, EC 5.3.1.5). Catalysed by xylose isomerase: HLB42_19885.
  Cob(I)alamin <=> Cobamide coenzyme. ATP + Cob(I)alamin <=> Triphosphate + Cobamide coenzyme (R01492, EC 2.5.1.17). Catalysed by cob(I)alamin adenosyltransferase: HLB42_11015; cob(I)alamin adenosyltransferase: cobO.
  Deoxycytidine <=> dCMP. dCMP + H2O <=> Deoxycytidine + Orthophosphate (R01664, EC 3.1.3.5). Catalysed by 5'-nucleotidase: HLB42_10525, HLB42_21060; 5'/3'-nucleotidase: surE; 5'-nucleotidase / UDP-sugar diphosphatase: HLB42_03940.
  Butanoylphosphate <=> Butanoic acid. ATP + Butanoic acid <=> ADP + Butanoylphosphate (R01688, EC 2.7.2.7). Catalysed by butyrate kinase: HLB42_03480.
  Pyridoxal <=> Pyridoxine. Pyridoxine + NADP+ <=> Pyridoxal + NADPH + H+ (R01708, EC 1.1.1.65). Catalysed by pyridoxine 4-dehydrogenase: HLB42_11090.
  Pyridoxal <=> Pyridoxamine. Pyridoxamine + H2O + Oxygen <=> Pyridoxal + Ammonia + Hydrogen peroxide (R01710, EC 1.4.3.5). Catalysed by pyridoxamine 5'-phosphate oxidase: pdxH.
  Pyridoxal <=> Pyridoxine. Pyridoxine + Oxygen <=> Pyridoxal + Hydrogen peroxide (R01711, EC 1.4.3.5). Catalysed by pyridoxamine 5'-phosphate oxidase: pdxH.
  (R)-S-Lactoylglutathione <=> (R)-Lactate. (R)-S-Lactoylglutathione + H2O <=> Glutathione + (R)-Lactate (R01736, EC 3.1.2.6). Catalysed by hydroxyacylglutathione hydrolase: HLB42_04330.
  O-Acetyl-L-homoserine <=> L-Homoserine. Acetyl-CoA + L-Homoserine <=> CoA + O-Acetyl-L-homoserine (R01776, EC 2.3.1.31). Catalysed by homoserine O-acetyltransferase/O-succinyltransferase: HLB42_03895, HLB42_09025, HLB42_18675.
  O-Acetyl-L-homoserine <=> L-Homocysteine. O-Acetyl-L-homoserine + Thiosulfate + Thioredoxin + H+ <=> L-Homocysteine + Sulfite + Thioredoxin disulfide + Acetate (R02026). Catalysed by O-acetylhomoserine (thiol)-lyase: HLB42_03900, HLB42_14980.
  Imidazole-4-acetaldehyde <=> Imidazole-4-acetate. Imidazole-4-acetaldehyde + NAD+ + H2O <=> Imidazole-4-acetate + NADH + H+ (R04065, EC 1.2.1.3). Catalysed by aldehyde dehydrogenase (NAD+): HLB42_04255.
  N-Methylhistamine <=> Methylimidazole acetaldehyde. N-Methylhistamine + H2O + Oxygen <=> Methylimidazole acetaldehyde + Ammonia + Hydrogen peroxide (R04674, EC 1.4.3.4). Catalysed by monoamine oxidase: HLB42_05865, HLB42_10890.
  Nicotinamide-beta-riboside <=> Nicotinamide. Nicotinamide-beta-riboside + Orthophosphate <=> Nicotinamide + alpha-D-Ribose 1-phosphate (R02294, EC 2.4.2.1). Catalysed by purine-nucleoside phosphorylase: deoD.
  Nicotinamide-beta-riboside <=> Nicotinamide D-ribonucleotide. Nicotinamide D-ribonucleotide + H2O <=> Nicotinamide-beta-riboside + Orthophosphate (R02323, EC 3.1.3.5). Catalysed by 5'-nucleotidase: HLB42_10525, HLB42_21060; 5'/3'-nucleotidase: surE; 5'-nucleotidase / UDP-sugar diphosphatase: HLB42_03940.
  Nicotinamide D-ribonucleotide <=> NAD+. NAD+ + H2O <=> AMP + Nicotinamide D-ribonucleotide (R00103, EC 3.6.1.22). Catalysed by NAD+ diphosphatase: nudC.
  Nicotinamide D-ribonucleotide <=> NAD+. ATP + Nicotinamide D-ribonucleotide <=> Diphosphate + NAD+ (R00137, EC 2.7.7.1). Catalysed by HTH-type transcriptional regulator, transcriptional repressor of NAD biosynthesis genes: HLB42_01410; bifunctional NMN adenylyltransferase/nudix hydrolase: HLB42_02100.
  Nicotinamide D-ribonucleotide <=> Nicotinamide. Nicotinamide D-ribonucleotide + Diphosphate <=> Nicotinamide + 5-Phospho-alpha-D-ribose 1-diphosphate (R01271, EC 2.4.2.12). Catalysed by nicotinamide phosphoribosyltransferase: HLB42_01430.
  Nicotinamide-beta-riboside <=> Nicotinamide D-ribonucleotide. ATP + Nicotinamide-beta-riboside <=> ADP + Nicotinamide D-ribonucleotide (R02324, EC 2.7.1.22). Catalysed by HTH-type transcriptional regulator, transcriptional repressor of NAD biosynthesis genes: HLB42_01410.
  Deoxycytidine <=> Deoxyuridine. Deoxycytidine + H2O <=> Deoxyuridine + Ammonia (R02485, EC 3.5.4.5). Catalysed by cytidine deaminase: cdd.
  Deoxyuridine <=> dUMP. ATP + Deoxyuridine <=> ADP + dUMP (R02099, EC 2.7.1.21). Catalysed by thymidine kinase: HLB42_03960.
  Deoxyuridine <=> dUMP. dUMP + H2O <=> Deoxyuridine + Orthophosphate (R02102, EC 3.1.3.5). Catalysed by 5'-nucleotidase: HLB42_10525, HLB42_21060; 5'/3'-nucleotidase: surE; 5'-nucleotidase / UDP-sugar diphosphatase: HLB42_03940.
  Deoxyuridine <=> Uracil. Deoxyuridine + Orthophosphate <=> Uracil + 2-Deoxy-D-ribose 1-phosphate (R02484, EC 2.4.2.2, 2.4.2.1). Catalysed by pyrimidine-nucleoside phosphorylase: HLB42_00540; purine-nucleoside phosphorylase: deoD.
  beta-D-Fructose 6-phosphate <=> alpha-D-Glucose 6-phosphate. alpha-D-Glucose 6-phosphate <=> beta-D-Fructose 6-phosphate (R02740, EC 5.3.1.9). Catalysed by glucose-6-phosphate isomerase: pgi.
  2-Deoxy-D-ribose 1-phosphate <=> 2-Deoxy-D-ribose 5-phosphate (R02749, EC 5.4.2.7). Catalysed by phosphopentomutase: HLB42_01365.
  2-Deoxy-D-ribose 5-phosphate <=> D-Glyceraldehyde 3-phosphate. 2-Deoxy-D-ribose 5-phosphate <=> D-Glyceraldehyde 3-phosphate + Acetaldehyde (R01066, EC 4.1.2.4). Catalysed by deoxyribose-phosphate aldolase: deoC (HLB42_01735).
  2-Deoxy-D-ribose 5-phosphate <=> Deoxyribose. 2-Deoxy-D-ribose 5-phosphate + ADP <=> Deoxyribose + ATP (R02750, EC 2.7.1.15). Catalysed by ribokinase: HLB42_08045, HLB42_10245.
  3-Oxoacyl-[acyl-carrier protein] <=> (3R)-3-Hydroxyacyl-[acyl-carrier protein]. (3R)-3-Hydroxyacyl-[acyl-carrier protein] + NADP+ <=> 3-Oxoacyl-[acyl-carrier protein] + NADPH + H+ (R02767, EC 1.1.1.100). Catalysed by 3-oxoacyl-[acyl-carrier protein] reductase: HLB42_12175, fabG, tmpR, HLB42_16140, HLB42_18795, HLB42_19825, HLB42_19975.
  (3R)-3-Hydroxyacyl-[acyl-carrier protein] <=> trans-2,3-Dehydroacyl-[acyl-carrier protein]. (3R)-3-Hydroxyacyl-[acyl-carrier protein] <=> trans-2,3-Dehydroacyl-[acyl-carrier protein] + H2O (R10208, EC 4.2.1.59). Catalysed by 3-hydroxyacyl-[acyl-carrier-protein] dehydratase: fabZ.
  UDP-N-acetylmuramoyl-L-alanine <=> UDP-N-acetylmuramoyl-L-alanyl-D-glutamate. ATP + UDP-N-acetylmuramoyl-L-alanine + D-Glutamate <=> ADP + Orthophosphate + UDP-N-acetylmuramoyl-L-alanyl-D-glutamate (R02783, EC 6.3.2.9). Catalysed by UDP-N-acetylmuramoylalanine--D-glutamate ligase: murD (HLB42_13445).
  UDP-N-acetylmuramoyl-L-alanyl-gamma-D-glutamyl-L-lysine <=> UDPMurNAc(oyl-L-Ala-D-gamma-Glu-L-Lys-D-Ala-D-Ala). ATP + UDP-N-acetylmuramoyl-L-alanyl-gamma-D-glutamyl-L-lysine + D-Alanyl-D-alanine <=> ADP + Orthophosphate + UDPMurNAc(oyl-L-Ala-D-gamma-Glu-L-Lys-D-Ala-D-Ala) (R04573, EC 6.3.2.10). Catalysed by UDP-N-acetylmuramoyl-tripeptide--D-alanyl-D-alanine ligase: murF.
  UDPMurNAc(oyl-L-Ala-D-gamma-Glu-L-Lys-D-Ala-D-Ala) <=> MurAc(oyl-L-Ala-D-gamma-Glu-L-Lys-D-Ala-D-Ala)-diphospho-undecaprenol. UDPMurNAc(oyl-L-Ala-D-gamma-Glu-L-Lys-D-Ala-D-Ala) + di-trans,poly-cis-Undecaprenyl phosphate <=> UMP + MurAc(oyl-L-Ala-D-gamma-Glu-L-Lys-D-Ala-D-Ala)-diphospho-undecaprenol (R05629, EC 2.7.8.13). Catalysed by phospho-N-acetylmuramoyl-pentapeptide-transferase: HLB42_11245.
  MurAc(oyl-L-Ala-D-gamma-Glu-L-Lys-D-Ala-D-Ala)-diphospho-undecaprenol <=> Undecaprenyl-diphospho-N-acetylmuramoyl-(N-acetylglucosamine)-L-alanyl-gamma-D-glutamyl-L-lysyl-D-alanyl-D-alanine. MurAc(oyl-L-Ala-D-gamma-Glu-L-Lys-D-Ala-D-Ala)-diphospho-undecaprenol + UDP-N-acetyl-alpha-D-glucosamine <=> Undecaprenyl-diphospho-N-acetylmuramoyl-(N-acetylglucosamine)-L-alanyl-gamma-D-glutamyl-L-lysyl-D-alanyl-D-alanine + UDP (R05662, EC 2.4.1.227). Catalysed by UDP-N-acetylglucosamine--N-acetylmuramyl-(pentapeptide) pyrophosphoryl-undecaprenol N-acetylglucosamine transferase: murG.
  XTP <=> Xanthosine 5'-phosphate. XTP + H2O <=> Xanthosine 5'-phosphate + Diphosphate (R02720, EC 3.6.1.66). Catalysed by XTP/dITP diphosphohydrolase: rdgB.
  5-Hydroxyindoleacetaldehyde <=> Serotonin. Serotonin + H2O + Oxygen <=> 5-Hydroxyindoleacetaldehyde + Ammonia + Hydrogen peroxide (R02908, EC 1.4.3.4). Catalysed by monoamine oxidase: HLB42_05865, HLB42_10890.
  Pantetheine <=> Pantetheine 4'-phosphate. ATP + Pantetheine <=> ADP + Pantetheine 4'-phosphate (R02971, EC 2.7.1.33). Catalysed by type III pantothenate kinase: HLB42_12960.
  3-Mercaptolactate <=> Mercaptopyruvate. 3-Mercaptolactate + NAD+ <=> Mercaptopyruvate + NADH + H+ (R03104, EC 1.1.1.27). Catalysed by L-lactate dehydrogenase: HLB42_11695.
  UDP-N-acetylmuramoyl-L-alanine <=> UDP-N-acetylmuramate. ATP + UDP-N-acetylmuramate + L-Alanine <=> ADP + Orthophosphate + UDP-N-acetylmuramoyl-L-alanine (R03193, EC 6.3.2.8). Catalysed by UDP-N-acetylmuramate--alanine ligase: murC (HLB42_04295).
  4-Trimethylammoniobutanal <=> 4-Trimethylammoniobutanoate. 4-Trimethylammoniobutanal + NAD+ + H2O <=> 4-Trimethylammoniobutanoate + NADH + H+ (R03283, EC 1.2.1.3). Catalysed by aldehyde dehydrogenase (NAD+): HLB42_04255.
  3-Hydroxyphenylacetate <=> 3,4-Dihydroxyphenylacetate. 3-Hydroxyphenylacetate + Oxygen + NADH + H+ <=> 3,4-Dihydroxyphenylacetate + NAD+ + H2O (R03299, EC 1.14.14.9). Catalysed by 4-hydroxyphenylacetate 3-monooxygenase: hpaB.
  2-Carboxy-2,5-dihydro-5-oxofuran-2-acetate <=> 2-Oxo-2,3-dihydrofuran-5-acetate. 2-Carboxy-2,5-dihydro-5-oxofuran-2-acetate <=> 2-Oxo-2,3-dihydrofuran-5-acetate + CO2 (R03470, EC 4.1.1.44). Catalysed by 4-carboxymuconolactone decarboxylase: HLB42_04450.
  2',3'-Cyclic AMP <=> 3'-AMP. 2',3'-Cyclic AMP + H2O <=> 3'-AMP (R03537, EC 3.1.4.16). Catalysed by 2',3'-cyclic-nucleotide 2'-phosphodiesterase / 3'-nucleotidase: cpdB (HLB42_04830); 2',3'-cyclic-nucleotide 2'-phosphodiesterase / phosphoenolpyruvate phosphatase: HLB42_07290.
  3'-AMP <=> Adenosine. 3'-AMP + H2O <=> Adenosine + Orthophosphate (R01562, EC 3.1.3.6). Catalysed by 2',3'-cyclic-nucleotide 2'-phosphodiesterase / 3'-nucleotidase: cpdB; 5'/3'-nucleotidase: surE.
  2',3'-Cyclic UMP <=> 3'-UMP. 2',3'-Cyclic UMP + H2O <=> 3'-UMP (R03538, EC 3.1.4.16). Catalysed by 2',3'-cyclic-nucleotide 2'-phosphodiesterase / 3'-nucleotidase: cpdB; 2',3'-cyclic-nucleotide 2'-phosphodiesterase / phosphoenolpyruvate phosphatase: HLB42_07290.
  3'-UMP <=> Uridine. 3'-UMP + H2O <=> Uridine + Orthophosphate (R01877, EC 3.1.3.6). Catalysed by 2',3'-cyclic-nucleotide 2'-phosphodiesterase / 3'-nucleotidase: cpdB; 5'/3'-nucleotidase: surE.
  Carbamate <=> Carbamoyl phosphate. ATP + Carbamate <=> ADP + Carbamoyl phosphate (R01395, EC 6.3.5.5). Catalysed by carbamoyl-phosphate synthase large subunit: carB; carbamoyl-phosphate synthase small subunit: carA.
  L-Selenocysteine <=> L-Alanine + Hydrogen selenide. L-Selenocysteine + Reduced acceptor <=> Hydrogen selenide + L-Alanine + Acceptor (R03599, EC 4.4.1.16). Catalysed by cysteine desulfurase / selenocysteine lyase: HLB42_05205.
  Glutaminyl-tRNA <=> L-Glutamine. ATP + L-Glutamine + tRNA(Gln) <=> AMP + Diphosphate + Glutaminyl-tRNA (R03652, EC 6.1.1.18). Catalysed by glutaminyl-tRNA synthetase: HLB42_00485.
  Aminoacetone <=> Methylglyoxal. Aminoacetone + H2O + Oxygen <=> Methylglyoxal + Ammonia + Hydrogen peroxide (R02529, EC 1.4.3.4). Catalysed by monoamine oxidase: HLB42_05865, HLB42_10890.
  Phylloquinone <=> Phylloquinol. Phylloquinone + NADH + H+ <=> Phylloquinol + NAD+ (R03816, EC 1.6.5.2). Catalysed by NAD(P)H dehydrogenase (quinone): wrbA.
  Glutaminyl-tRNA <=> L-Glutamyl-tRNA(Gln). Glutaminyl-tRNA + L-Glutamate + Orthophosphate + ADP <=> L-Glutamyl-tRNA(Gln) + L-Glutamine + ATP + H2O (R03905, EC 6.3.5.7). Catalysed by aspartyl-tRNA(Asn)/glutamyl-tRNA(Gln) amidotransferase subunit A: gatA (HLB42_05740); aspartyl-tRNA(Asn)/glutamyl-tRNA(Gln) amidotransferase subunit B: gatB (HLB42_03085); aspartyl-tRNA(Asn)/glutamyl-tRNA(Gln) amidotransferase subunit C: gatC (HLB42_09275).
  2',3'-Cyclic CMP <=> 3'-CMP. 2',3'-Cyclic CMP + H2O <=> 3'-CMP (R03929, EC 3.1.4.16). Catalysed by 2',3'-cyclic-nucleotide 2'-phosphodiesterase / 3'-nucleotidase: cpdB; 2',3'-cyclic-nucleotide 2'-phosphodiesterase / phosphoenolpyruvate phosphatase: HLB42_07290.
  3'-CMP <=> Cytidine. 3'-CMP + H2O <=> Cytidine + Orthophosphate (R02370, EC 3.1.3.6). Catalysed by 2',3'-cyclic-nucleotide 2'-phosphodiesterase / 3'-nucleotidase: cpdB; 5'/3'-nucleotidase: surE.
  Globoside <=> alpha-D-Galactosyl-(1->4)-beta-D-galactosyl-(1->4)-beta-D-glucosyl-(1<->1)-ceramide. alpha-D-Galactosyl-(1->4)-beta-D-galactosyl-(1->4)-beta-D-glucosyl-(1<->1)-ceramide + N-Acetyl-D-galactosamine <=> Globoside + H2O (R04184, EC 3.2.1.52). Catalysed by hexosaminidase: HLB42_07365.
  alpha-D-Galactosyl-(1->4)-beta-D-galactosyl-(1->4)-beta-D-glucosyl-(1<->1)-ceramide <=> Lactosylceramide. alpha-D-Galactosyl-(1->4)-beta-D-galactosyl-(1->4)-beta-D-glucosyl-(1<->1)-ceramide + H2O <=> D-Galactose + Lactosylceramide (R03618, EC 3.2.1.22). Catalysed by alpha-galactosidase: HLB42_01695.
  2-Methylbut-2-enoyl-CoA <=> (S)-2-Methylbutanoyl-CoA. (S)-2-Methylbutanoyl-CoA + Acceptor <=> 2-Methylbut-2-enoyl-CoA + Reduced acceptor (R03172, EC 1.3.8.7). Catalysed by acyl-CoA dehydrogenase: HLB42_04870, HLB42_18995, HLB42_19185.
  N-Acetyl-D-galactosaminyl-(N-acetylneuraminyl)-D-galactosyl-D-glucosylceramide <=> GM3. N-Acetyl-D-galactosaminyl-(N-acetylneuraminyl)-D-galactosyl-D-glucosylceramide + H2O <=> GM3 + N-Acetyl-D-galactosamine (R04586, EC 3.2.1.52). Catalysed by hexosaminidase: HLB42_07365.
  5-Hydroxyindoleacetaldehyde <=> 5-Hydroxyindoleacetate. 5-Hydroxyindoleacetaldehyde + NAD+ + H2O <=> 5-Hydroxyindoleacetate + H+ + NADH (R04903, EC 1.2.1.3). Catalysed by aldehyde dehydrogenase (NAD+): HLB42_04255.
  5-Hydroxykynurenamine <=> 4,6-Dihydroxyquinoline. 5-Hydroxykynurenamine + H2O + Oxygen <=> 4,6-Dihydroxyquinoline + Ammonia + Hydrogen peroxide + H2O (R04908, EC 1.4.3.4). Catalysed by monoamine oxidase: HLB42_05865, HLB42_10890.
  L-Selenocystathionine <=> Selenohomocysteine. L-Selenocystathionine + H2O <=> Selenohomocysteine + Ammonia + Pyruvate (R04941, EC 4.4.1.13). Catalysed by cysteine-S-conjugate beta-lyase: HLB42_07155.
  Selenohomocysteine <=> L-Selenomethionine. Selenohomocysteine + 5-Methyltetrahydropteroyltri-L-glutamate <=> L-Selenomethionine + Tetrahydropteroyltri-L-glutamate (R09365, EC 2.1.1.13). Catalysed by 5-methyltetrahydrofolate--homocysteine methyltransferase: metH.
  L-Selenomethionine <=> Methaneselenol. L-Selenomethionine + H2O <=> Methaneselenol + Ammonia + 2-Oxobutanoate (R04770, EC 4.4.1.11). Catalysed by methionine-gamma-lyase: HLB42_19960.
  L-Selenomethionine <=> Selenomethionyl-tRNA(Met). ATP + L-Selenomethionine + tRNA(Met) <=> AMP + Diphosphate + Selenomethionyl-tRNA(Met) (R04773, EC 6.1.1.10). Catalysed by methionyl-tRNA synthetase: metG (HLB42_03415).
  GA2 <=> Lactosylceramide. GA2 + H2O <=> Lactosylceramide + N-Acetyl-D-galactosamine (R03492, EC 3.2.1.52). Catalysed by hexosaminidase: HLB42_07365.
  2',3'-Cyclic GMP <=> Guanosine 3'-phosphate. 2',3'-Cyclic GMP + H2O <=> Guanosine 3'-phosphate (R05135, EC 3.1.4.16). Catalysed by 2',3'-cyclic-nucleotide 2'-phosphodiesterase / 3'-nucleotidase: cpdB; 2',3'-cyclic-nucleotide 2'-phosphodiesterase / phosphoenolpyruvate phosphatase: HLB42_07290.
  Guanosine 3'-phosphate <=> Guanosine. Guanosine 3'-phosphate + H2O <=> Guanosine + Orthophosphate (R02148, EC 3.1.3.6). Catalysed by 2',3'-cyclic-nucleotide 2'-phosphodiesterase / 3'-nucleotidase: cpdB; 5'/3'-nucleotidase: surE.
  trans-3-Chloroacrylic acid <=> trans-3-Chloroallyl aldehyde. trans-3-Chloroallyl aldehyde + H2O <=> trans-3-Chloroacrylic acid + 2 H+ (R05237, EC 1.2.1.3). Catalysed by aldehyde dehydrogenase (NAD+): HLB42_04255.
  trans-3-Chloroallyl aldehyde <=> trans-3-Chloro-2-propene-1-ol. trans-3-Chloro-2-propene-1-ol + NAD+ <=> trans-3-Chloroallyl aldehyde + NADH + H+ (R05233, EC 1.1.1.1). Catalysed by alcohol dehydrogenase, propanol-preferring: HLB42_20025.
  cis-3-Chloroacrylic acid <=> cis-3-Chloroallyl aldehyde. cis-3-Chloroallyl aldehyde + H2O <=> cis-3-Chloroacrylic acid + 2 H+ (R05238, EC 1.2.1.3). Catalysed by aldehyde dehydrogenase (NAD+): HLB42_04255.
  cis-3-Chloroallyl aldehyde <=> cis-3-Chloro-2-propene-1-ol. cis-3-Chloro-2-propene-1-ol + NAD+ <=> cis-3-Chloroallyl aldehyde + NADH + H+ (R05234, EC 1.1.1.1). Catalysed by alcohol dehydrogenase, propanol-preferring: HLB42_20025.
  Chloroacetic acid <=> Chloroacetaldehyde. Chloroacetaldehyde + NAD+ + H2O <=> Chloroacetic acid + NADH + H+ (R05286, EC 1.2.1.3). Catalysed by aldehyde dehydrogenase (NAD+): HLB42_04255.
  Chloroacetic acid <=> Glycolate. Chloroacetic acid + H2O <=> Glycolate + Hydrochloric acid (R05287, EC 3.8.1.2). Catalysed by 2-haloacid dehalogenase: HLB42_14695.
  2-Chloromaleylacetate <=> 2-Maleylacetate. 2-Chloromaleylacetate + NADH <=> 2-Maleylacetate + NAD+ + Cl- (R05355, EC 1.3.1.32). Catalysed by maleylacetate reductase: HLB42_17155.
  cis-2-Chloro-4-carboxymethylenebut-2-en-1,4-olide <=> 2-Chloromaleylacetate. cis-2-Chloro-4-carboxymethylenebut-2-en-1,4-olide + H2O <=> 2-Chloromaleylacetate (R05511, EC 3.1.1.45). Catalysed by carboxymethylenebutenolidase: HLB42_15500.
  4-Chlorocatechol <=> 5-Chloro-2-hydroxymuconic semialdehyde. 4-Chlorocatechol + Oxygen <=> 5-Chloro-2-hydroxymuconic semialdehyde (R05406, EC 1.13.11.2). Catalysed by catechol 2,3-dioxygenase: HLB42_17095.
  L-Allothreonine <=> Glycine. L-Allothreonine <=> Glycine + Acetaldehyde (R06171, EC 4.1.2.48). Catalysed by threonine aldolase: HLB42_03430.
  4-Fluoromuconolactone <=> 2-Maleylacetate. 4-Fluoromuconolactone + H2O <=> 2-Maleylacetate + Hydrofluoric acid (R08121, EC 3.1.1.45). Catalysed by carboxymethylenebutenolidase: HLB42_15500.
  Linamarin <=> Acetone cyanohydrin. Linamarin + H2O <=> Acetone cyanohydrin + beta-D-Glucose (R10040, EC 3.2.1.21). Catalysed by beta-glucosidase: HLB42_08350; beta-glucosidase: HLB42_08340.
  (S)-2-Aminobutanoate <=> 2-Oxobutanoate. (S)-2-Aminobutanoate + 2-Oxoglutarate <=> 2-Oxobutanoate + L-Glutamate (R10991, EC 2.6.1.42). Catalysed by branched-chain amino acid aminotransferase: HLB42_06420.
  Acyl-[acyl-carrier protein] <=> Acyl phosphate. Acyl-[acyl-carrier protein] + Orthophosphate <=> Acyl phosphate + Acyl-carrier protein (R12240, EC 2.3.1.274). Catalysed by phosphate acyltransferase: plsX (HLB42_05825).
  Daidzin <=> Daidzein. Daidzin + H2O <=> Daidzein + beta-D-Glucose (R13051, EC 3.2.1.21). Catalysed by beta-glucosidase: HLB42_08350; beta-glucosidase: HLB42_08340.
  Acyl-[acyl-carrier protein] + Malonyl-[acyl-carrier protein] <=> 3-Oxoacyl-[acyl-carrier protein] + CO2 + Acyl-carrier protein (R02768, EC 2.3.1.179). Catalysed by 3-oxoacyl-[acyl-carrier-protein] synthase II: fabF.

## Other genes on the map
  HLB42_00645: V-type ATP synthase subunit A [K02117; EC 7.1.2.2, 7.2.2.1]
  HLB42_00660: V-type ATP synthase subunit E [K02121]
  HLB42_03885: b(o\/a)3-type cytochrome-c oxidase subunit 1 [K02274; EC 7.1.1.9]
  ctaD (HLB42_19380): (GenBank) cytochrome c oxidase subunit I [K02274; EC 7.1.1.9]
  HLB42_03880: cytochrome C oxidase subunit II [K02275; EC 7.1.1.9]
  coxB (HLB42_12280): (GenBank) cytochrome c oxidase subunit II [K02275; EC 7.1.1.9]
  coxB (HLB42_19375): (GenBank) cytochrome c oxidase subunit II [K02275; EC 7.1.1.9]
  HLB42_19385: heme-copper oxidase subunit III [K02276; EC 7.1.1.9]
  HLB42_05635: glucosamine-6-phosphate deaminase [K02564; EC 3.5.99.6]
  HLB42_12225: penicillin-binding protein 2 [K03587; EC 3.4.16.4]
  HLB42_21105: penicillin-binding protein 2 [K03587; EC 3.4.16.4]
  HLB42_05945: FAD-dependent oxidoreductase [K03885; EC 1.6.5.9]
  HLB42_06475: NAD(P)\/FAD-dependent oxidoreductase [K03885; EC 1.6.5.9]
  HLB42_01575: penicillin-binding protein [K05366; EC 2.4.99.28, 3.4.16.4]
  HLB42_01755: penicillin-binding protein [K05515; EC 3.4.16.4]
  HLB42_00880: D-alanyl-D-alanine carboxypeptidase [K07259; EC 3.4.16.4, 3.4.21.-]
  dacB (HLB42_19365): (GenBank) D-alanyl-D-alanine carboxypeptidase\/D-alanyl-D-alanine-endopeptidase [K07259; EC 3.4.16.4, 3.4.21.-]
  HLB42_12275: cbb3-type cytochrome c oxidase subunit I [K15408; EC 7.1.1.9]

## Modules complete in this genome
  Valine/isoleucine biosynthesis, pyruvate => valine / 2-oxobutanoate => isoleucine (M00019)
  Tryptophan biosynthesis, chorismate => tryptophan (M00023)
  C10-C20 isoprenoid biosynthesis, bacteria (M00364)
  Histidine biosynthesis, PRPP => histidine (M00026)
  Lysine biosynthesis, mediated by LysW, 2-aminoadipate => lysine (M00031)
  Pyrimidine degradation, uracil => beta-alanine, thymine => 3-aminoisobutanoate (M00046)
  De novo purine biosynthesis, PRPP + glutamine => IMP (M00048)
  Adenine ribonucleotide biosynthesis, IMP => ADP,ATP (M00049)
  Guanine ribonucleotide biosynthesis, IMP => GDP,GTP (M00050)
  Pyrimidine ribonucleotide biosynthesis, UMP => UDP/UTP,CDP/CTP (M00052)
  Deoxyribonucleotide biosynthesis, ADP/GDP/CDP/UDP => dATP/dGTP/dCTP/dUTP (M00053)
  beta-Oxidation, acyl-CoA synthesis (M00086)
  NADH:quinone oxidoreductase, prokaryotes (M00144)
  Succinate dehydrogenase, prokaryotes (M00149)
  Citrate cycle, first carbon oxidation, oxaloacetate => 2-oxoglutarate (M00010)
  Citrate cycle, second carbon oxidation, 2-oxoglutarate => oxaloacetate (M00011)
  Glyoxylate cycle (M00012)
  Glycolysis, core module involving three-carbon compounds (M00002)
  Gluconeogenesis, oxaloacetate => fructose-6P (M00003)
  Pentose phosphate pathway (Pentose phosphate cycle) (M00004)
  PRPP biosynthesis, ribose-5P => PRPP (M00005)
  Lysine biosynthesis, 2-oxoglutarate => 2-oxoadipate (M00433)
  Pentose phosphate pathway, oxidative phase, glucose-6P => ribulose-5P (M00006)
  Glycolysis (Embden-Meyerhof pathway), glucose => pyruvate (M00001)
  Pentose phosphate pathway, non-oxidative phase, fructose-6P => ribose-5P (M00007)
  Citrate cycle (TCA cycle, Krebs cycle) (M00009)
  Proline biosynthesis, glutamate => proline (M00015)
  Threonine biosynthesis, aspartate => homoserine => threonine (M00018)
  Coenzyme A biosynthesis, pantothenate => CoA (M00120)
  C5 isoprenoid biosynthesis, non-mevalonate pathway (M00096)
  Lycopene biosynthesis, geranylgeranyl-PP => lycopene (M00097)
  Assimilatory sulfate reduction, sulfate => H2S (M00176)
  Cytochrome c oxidase, prokaryotes (M00155)
  Glycine cleavage system (M00621)
  Galactose degradation, Leloir pathway, galactose => alpha-D-glucose-1P (M00632)
  UDP-Gal biosynthesis, Gal => UDP-Gal (M00554)
  Isoleucine biosynthesis, threonine => 2-oxobutanoate => isoleucine (M00570)
  Phosphate acetyltransferase-acetate kinase pathway, acetyl-CoA => acetate (M00579)
  Leucine biosynthesis, 2-oxoisovalerate => 2-oxoisocaproate (M00432)
  Fatty acid biosynthesis, initiation (M00082)
  Fatty acid biosynthesis, elongation (M00083)
  CAM (Crassulacean acid metabolism), dark (M00168)
  Pyruvate oxidation, pyruvate => acetyl-CoA (M00307)
  Arginine biosynthesis, ornithine => arginine (M00844)
  Glycogen degradation, glycogen => glucose-6P (M00855)
  dTDP-L-Rha biosynthesis, Glc-1P => dTDP-L-Rha (M00793)
  Lipoic acid biosynthesis, plants and bacteria, octanoyl-ACP => dihydrolipoyl-E2/H (M00881)
  Molybdenum cofactor biosynthesis, GTP => molybdenum cofactor (M00880)
  Pyrimidine deoxyribonucleotide biosynthesis, UDP => dTTP (M00938)
  Proline degradation, proline => glutamate (M00970)
  Guanine ribonucleotide degradation, GMP => Urate (M00959)
  UDP-GlcNAc biosynthesis, prokaryotes, Fru-6P => UDP-GlcNAc (M00909)
  Adenine ribonucleotide degradation, AMP => Urate (M00958)
  Pyridoxal phosphate biosynthesis, R5P + glyceraldehyde-3P + glutamine => pyridoxal-P (M00916)
  Menaquinone biosynthesis, futalosine pathway (M00930)
  UDP-MurNAc biosynthesis, Fru-6P => UDP-MurNAc (M00995)
  GDP-L-Fuc biosynthesis, GDP-Man => GDP-L-Fuc (M01016)
  UDP-Galf biosynthesis, UDP-Glc => UDP-Galf (M01004)
